# Cardiolipin Biosynthesis CL(14:0/18:1(9Z)/20:0/20:1(11Z)) (SMP0008449, PW009307)

Organism: Saccharomyces cerevisiae
Category: Metabolite Pathway / Metabolic

## Description
The biosynthesis of cardiolipin (CL) begins in the endoplasmic reticulum. Glycerone phosphate interacts with an NADPH resulting in the release of NADP and glycerol 3-phosphate. Glycerol 3-phosphate reacts with glycerol-3-phosphate O-acyltransferase resulting in the release of 1-acyl-sn-glycerol 3-phosphate (lysophosphatidic acid or LysoPA). The resulting compound reacts with an acyl-CoA via lysophosphatidate acyltransferase, resulting in the release of a phosphatidic acid (PA or 1,2-diacyl-sn-glycerol 3-phosphate). Phosphatidic acid is transported to the mitochondrial outer membrane. Once in, it gets transported into the mitochondrial inner membrane. The phosphatidic acid reacts with cytidine triphosphate through a phosphatidate cytidyltransferase resulting in the release of a CDP-diacylglycerol (CDP-DG). The resulting compound reacts with a glycerol 3-phosphate through a CDP-diacylglycerol-glycerol-3-phosphate 3-phosphatidyltransferase resulting in the release of cytidine monophosphate and phosphatidylglycerophosphate (PGP). PGP reacts with phosphatidylglycerophosphatase GEP4 resulting in the release of phosphatidylglycerol (PG). PG reacts with a CDP-DG through a cardiolipin synthase resulting in the release of CL and cytidine monophosphate. Cardiolipin remodelling begins with the removal of an acyl chain to form 1-monolysocardiolipin (1-MLCL) via the lipase Cld1p. This is followed by the enzyme Taz1p transferring an acyl chain from a phospholipid (e.g. phosphatidylcholine) to reform cardiolipin.

## Reactions and transport
1. Hydrogen Ion + Glycerone phosphate + NADPH => NADP + Glycerol 3-phosphate
2. (2E)-Hexadecenoyl-CoA + Glycerol 3-phosphate => Coenzyme A + 1-palmitoylglycerol 3-phosphate; catalyst: Glycerol-3-phosphate O-acyltransferase (GPT2, SCT1)
3. Palmityl-CoA + 1-palmitoylglycerol 3-phosphate => Coenzyme A + PA(14:0/18:1(9Z)); catalyst: oleoyl-CoA: lysophosphatidate acyltransferase (LOA1, ALE1, TGL4, SLC1, TGL5)
4. Transport: PA(14:0/18:1(9Z)) [Mitochondrial Outer Membrane] => PA(14:0/18:1(9Z)) [Inner Membrane]; transporter: Ups1/Mdm35p heterodimer (UPS1, MDM35)
5. Transport: PA(14:0/18:1(9Z)) [Endoplasmic Reticulum] => PA(14:0/18:1(9Z)) [Mitochondrial Outer Membrane]; transporter: ERMES COMPLEX (MMM1, MDM12, MDM10, MDM34)
6. Cytidine triphosphate + Hydrogen Ion + PA(14:0/18:1(9Z)) => CDP-DG(14:0/18:1(9Z)) + Pyrophosphate; catalyst: Phosphatidate cytidylyltransferase (CDS1, TAM41); EC 2.7.7.41
7. CDP-DG(14:0/18:1(9Z)) + Glycerol 3-phosphate => Cytidine monophosphate + Hydrogen Ion + PGP(14:0/18:1(9Z)); catalyst: CDP-diacylglycerol--glycerol-3-phosphate 3-phosphatidyltransferase (PGS1); EC 2.7.8.5
8. Water + PGP(14:0/18:1(9Z)) => PG(14:0/18:1(9Z)) + Phosphate; catalyst: Phosphatidylglycerophosphatase GEP4, mitochondrial (GEP4); EC 3.1.3.27
9. PG(14:0/18:1(9Z)) + CDP-DG(20:0/20:1(11Z)) => Cytidine monophosphate + CL(14:0/18:1(9Z)/20:0/20:1(11Z)) + Hydrogen Ion; catalyst: Cardiolipin synthase (CMP-forming) (CRD1); EC 2.7.8.41
10. CL(14:0/18:1(9Z)/20:0/20:1(11Z)) => CL(14:0/18:1(9Z)/20:0/20:1(11Z)) (the change is not specified)
11. CL(14:0/18:1(9Z)/20:0/20:1(11Z)) => 1-MLCL(0:0/16:0/16:0/16:0); catalyst: lipase Cldp1 (CENPK1137D_3078)
12. 1-MLCL(0:0/16:0/16:0/16:0) => 2-MLCL(16:0/16:0/16:0/0:0)
13. 2-MLCL(16:0/16:0/16:0/0:0) => 2-MLCL(16:0/16:0/16:0/0:0) (the change is not specified)
14. 2-MLCL(16:0/16:0/16:0/0:0) => CL(14:0/18:1(9Z)/20:0/20:1(11Z)); catalyst: transacylase Taz1p (CENPK1137D_1833)

## Proteins
Glycerol-3-phosphate O-acyltransferase 2 (GPT2, P36148); Glycerol-3-phosphate O-acyltransferase 1 (SCT1, P32784); acyl-CoA:lyso-phospholipid acyltransferase (ALE1, Q08548); Probable 1-acyl-sn-glycerol-3-phosphate acyltransferase (SLC1, P33333); Lipase 4 (TGL4, P36165); Lysophosphatidic acid:oleoyl-CoA acyltransferase 1 (LOA1, Q06508); Lipase 5 (TGL5, Q12043); CDP-diacylglycerol--glycerol-3-phosphate 3-phosphatidyltransferase (PGS1, P25578); Phosphatidate cytidylyltransferase, mitochondrial (TAM41, P53230); Phosphatidylglycerophosphatase GEP4, mitochondrial (GEP4, P38812); Protein UPS1, mitochondrial (UPS1, Q05776); Mitochondrial distribution and morphology protein 34 (MDM34, P53083); Phosphatidate cytidylyltransferase (CDS1, P38221); Mitochondrial distribution and morphology protein 35 (MDM35, O60200); Maintenance of mitochondrial morphology protein 1 (MMM1, P41800); Mitochondrial distribution and morphology protein 10 (MDM10, P18409); Mitochondrial distribution and morphology protein 12 (MDM12, Q92328); Cardiolipin synthase (CMP-forming) (CRD1, Q07560); lipase Cldp1 (CENPK1137D_3078, N1P9W4); transacylase Taz1p (CENPK1137D_1833, N1NWI7)

## Metabolites
(2E)-Hexadecenoyl-CoA; 1-MLCL(0:0/16:0/16:0/16:0); 1-palmitoylglycerol 3-phosphate; 2-MLCL(16:0/16:0/16:0/0:0); CDP-DG(14:0/18:1(9Z)); CDP-DG(20:0/20:1(11Z)); CL(14:0/18:1(9Z)/20:0/20:1(11Z)); Coenzyme A; Cytidine monophosphate; Cytidine triphosphate; Glycerol 3-phosphate; Glycerone phosphate; Hydrogen Ion; NADP; NADPH; PA(14:0/18:1(9Z)); PG(14:0/18:1(9Z)); PGP(14:0/18:1(9Z)); Palmityl-CoA; Phosphate; Pyrophosphate; Water

## References
PMID 8196651, PMID 7961476, PMID 15210723, PMID 7476212, PMID 8789261, PMID 9169874, PMID 11544256, PMID 8196765, PMID 24374639, PMID 7608137, PMID 1332308, PMID 8972579, PMID 8203164